KBase model GCF_000015285.1: Fatty Acid Degradation
Organism: Psychromonas ingrahamii 37
6 reactions and 4 genes.
The model file names no subsystems; reactions are grouped by the subsystem or pathway that their identifiers have in BiGG, VMH, KEGG or MetaCyc, so a group may be only a fragment of its pathway.

1. (S)-3-Hydroxybutanoyl-CoA:NAD+ oxidoreductase (rxn01451_c0), EC 1.1.1.211, 1.1.1.35
   NAD + (S)-3-Hydroxybutyryl-CoA <=> NADH + H+ + Acetoacetyl-CoA  (cytosol)
   Genes: PING_RS13445

2. Acetyl-CoA:acetyl-CoA C-acetyltransferase (rxn00178_c0), EC 2.3.1.9
   2 Acetyl-CoA <=> CoA + Acetoacetyl-CoA  (cytosol)
   Genes: (PING_RS13450 and PING_RS12395) or (PING_RS13450 and PING_RS12395)

3. acyl-CoA dehydrogenase (octanoyl-CoA) (rxn10011_c0)
   NADH + H+ + (2E)-Octenoyl-CoA => NAD + Octanoyl-CoA  (cytosol)
   Genes: PING_RS13440

4. acyl-CoA dehydrogenase (tetradecanoyl-CoA) (rxn10014_c0)
   NADH + H+ + (2E)-Tetradecenoyl-CoA => NAD + Myristoyl-CoA  (cytosol)
   Genes: PING_RS13440

5. (S)-3-Hydroxybutanoyl-CoA 3-epimerase (rxn02345_c0), EC 5.1.2.3
   (S)-3-Hydroxybutyryl-CoA <=> (R)-3-Hydroxybutanoyl-CoA  (cytosol)
   Genes: PING_RS13445

6. (S)-3-Hydroxybutanoyl-CoA hydro-lyase (rxn02167_c0), EC 4.2.1.-, 4.2.1.17, 4.2.1.55
   (S)-3-Hydroxybutyryl-CoA <=> H2O + Crotonyl-CoA  (cytosol)
   Genes: PING_RS13445

Genes: PING_RS13445, PING_RS13450, PING_RS12395, PING_RS13440